Fatty acid synthesis in Campylobacter jejuni subsp jejuni LMG 23264
Subsystem of AGORA2 Campylobacter jejuni subsp jejuni LMG 23264, a genome-scale metabolic model of Campylobacter jejuni subsp jejuni LMG 23264, version 2.01. It holds 109 reactions and 8 genes.

1. 2-methylpropionyl-ACPmalonyl-[acyl-carrier-protein] C-acyltransferase (decarboxylating) (3OAS2M3), EC 2.3.1.41
   2-methylpropionyl-ACP,isobutyryl-ACP + H+ + Malonyl-[acyl-carrier protein] -> 4-methyl-3-oxo-pentanoyl-ACP + acyl carrier protein + CO2  (cytosol)
   Genes: (CJE110_RS03305 or CJE110_RS03610) and CJE110_RS06595
   MetaNetX MNXR47568

2. 4-methyl-3-oxo-pentanoyl-ACPNADP+ oxidoreductase (3OAR4M5), EC 1.1.1.100
   4-methyl-3-oxo-pentanoyl-ACP + H+ + NADPH <-> 4-methyl-3-hydroxy-pentanoyl-ACP + NADP+  (cytosol)
   Genes: CJE110_RS00830 or CJE110_RS06625
   MetaNetX MNXR27684

3. acyl-[acyl-carrier-protein] synthetase  (n-C12:0) (AACPS7), EC 6.2.1.20
   acyl carrier protein + ATP + laurate -> AMP + Dodecanoyl-ACP (n-C12:0ACP) + Diphosphate  (cytosol)
   MetaNetX MNXR54932

4. 3-oxoacyl-[acyl-carrier-protein] synthase (n-C14:0) (3OAS140), EC 2.3.1.41
   Dodecanoyl-ACP (n-C12:0ACP) + H+ + Malonyl-[acyl-carrier protein] -> 3-Oxotetradecanoyl-[acyl-carrier protein] + acyl carrier protein + CO2  (cytosol)
   Genes: CJE110_RS06595 and (CJE110_RS03610 or CJE110_RS03305)
   MetaNetX MNXR81382

5. 3-oxoacyl-[acyl-carrier-protein] reductase (n-C14:0) (3OAR140), EC 1.1.1.100
   3-Oxotetradecanoyl-[acyl-carrier protein] + H+ + NADPH <-> (R)-3-Hydroxytetradecanoyl-[acyl-carrier protein] + NADP+  (cytosol)
   Genes: (CJE110_RS00830 or CJE110_RS06625) or WP_002859879.1
   MetaNetX MNXR68185

6. 3-hydroxyacyl-[acyl-carrier-protein] dehydratase (n-C14:0) (3HAD140), EC 4.2.1.59
   (R)-3-Hydroxytetradecanoyl-[acyl-carrier protein] -> H2O + trans-Tetradec-2-enoyl-[acyl-carrier protein]  (cytosol)
   MetaNetX MNXR68170

7. enoyl-[acyl-carrier-protein] reductase (NADH) (n-C14:0) (EAR140x), EC 1.3.1.9
   H+ + NADH + trans-Tetradec-2-enoyl-[acyl-carrier protein] -> Myristoyl-ACP (n-C14:0ACP) + NAD+  (cytosol)
   Genes: CJE110_RS03935
   MetaNetX MNXR68773

8. 3-oxoacyl-[acyl-carrier-protein] synthase (n-C16:0) (3OAS160), EC 2.3.1.41
   H+ + Malonyl-[acyl-carrier protein] + Myristoyl-ACP (n-C14:0ACP) -> 3-Oxohexadecanoyl-[acyl-carrier protein] + acyl carrier protein + CO2  (cytosol)
   Genes: (CJE110_RS03610 or CJE110_RS03305) and CJE110_RS06595
   MetaNetX MNXR81383

9. 3-oxoacyl-[acyl-carrier-protein] reductase (n-C16:0) (3OAR160), EC 1.1.1.100
   3-Oxohexadecanoyl-[acyl-carrier protein] + H+ + NADPH <-> R-3-hydroxypalmitoyl-[acyl-carrier protein] + NADP+  (cytosol)
   Genes: (CJE110_RS06625 or CJE110_RS00830) or WP_002859879.1
   MetaNetX MNXR68186

10. 3-methylbutanoyl-ACPmalonyl-[acyl-carrier-protein] C-acyltransferase (decarboxylating) (3OAS3M4), EC 2.3.1.41
   3-methylbutanoyl-ACP,isovaleryl-ACP + H+ + Malonyl-[acyl-carrier protein] -> 5-methyl-3-oxo-hexanoyl-ACP + acyl carrier protein + CO2  (cytosol)
   Genes: (CJE110_RS03305 or CJE110_RS03610) and CJE110_RS06595
   MetaNetX MNXR47561

11. 5-methyl-3-oxo-hexanoyl-ACPNADP+ oxidoreductase (3OAR5M6), EC 1.1.1.100
   5-methyl-3-oxo-hexanoyl-ACP + H+ + NADPH <-> 5-methyl-3-hydroxy-hexanoyl-ACP + NADP+  (cytosol)
   Genes: CJE110_RS06625 or CJE110_RS00830
   MetaNetX MNXR27659

12. 5-methyl-3-hydroxy-hexanoyl-ACP hydro-lyase (3HAD5M6), EC 4.2.1.59
   5-methyl-3-hydroxy-hexanoyl-ACP -> 5-methyl-trans-hex-2-enoyl-ACP + H2O  (cytosol)
   MetaNetX MNXR27660

13. 5-methyl-trans-hex-2-enoyl-ACPNAD+ oxidoreductase (A-specific) (EAR5M6x), EC 1.3.1.9
   5-methyl-trans-hex-2-enoyl-ACP + H+ + NADH -> 5-methyl-hexanoyl-ACP + NAD+  (cytosol)
   Genes: CJE110_RS03935
   MetaNetX MNXR27713

14. 5-methyl-hexanoyl-ACPmalonyl-[acyl-carrier-protein] C-acyltransferase (decarboxylating) (3OAS5M6), EC 2.3.1.41
   5-methyl-hexanoyl-ACP + H+ + Malonyl-[acyl-carrier protein] -> 7-methyl-3-oxo-octanoyl-ACP + acyl carrier protein + CO2  (cytosol)
   Genes: CJE110_RS06595 and (CJE110_RS03610 or CJE110_RS03305)
   MetaNetX MNXR47562

15. 7-methyl-3-oxo-octanoyl-ACPNADP+ oxidoreductase (3OAR7M8), EC 1.1.1.100
   7-methyl-3-oxo-octanoyl-ACP + H+ + NADPH <-> 7-methyl-3-hydroxy-octanoyl-ACP + NADP+  (cytosol)
   Genes: CJE110_RS06625 or CJE110_RS00830
   MetaNetX MNXR27663

16. 7-methyl-3-hydroxy-octanoyl-ACP hydro-lyase (3HAD7M8), EC 4.2.1.59
   7-methyl-3-hydroxy-octanoyl-ACP -> 7-methyl-trans-oct-2-enoyl-ACP + H2O  (cytosol)
   MetaNetX MNXR27664

17. 7-methyl-trans-oct-2-enoyl-ACPNAD+ oxidoreductase (A-specific) (EAR7M8x), EC 1.3.1.9
   7-methyl-trans-oct-2-enoyl-ACP + H+ + NADH -> 7-methyl-octanoyl-ACP + NAD+  (cytosol)
   Genes: CJE110_RS03935
   MetaNetX MNXR27714

18. 7-methyl-octanoyl-ACPmalonyl-[acyl-carrier-protein] C-acyltransferase (decarboxylating) (3OAS7M8), EC 2.3.1.41
   7-methyl-octanoyl-ACP + H+ + Malonyl-[acyl-carrier protein] -> 9-methyl-3-oxo-decanoyl-ACP + acyl carrier protein + CO2  (cytosol)
   Genes: CJE110_RS06595 and (CJE110_RS03305 or CJE110_RS03610)
   MetaNetX MNXR47563

19. 9-methyl-3-oxo-decanoyl-ACPNADP+ oxidoreductase (3OAR9M10), EC 1.1.1.100
   9-methyl-3-oxo-decanoyl-ACP + H+ + NADPH <-> 9-methyl-3-hydroxy-decanoyl-ACP + NADP+  (cytosol)
   Genes: CJE110_RS06625 or CJE110_RS00830
   MetaNetX MNXR27667

20. 9-methyl-3-hydroxy-decanoyl-ACP hydro-lyase (3HAD9M10), EC 4.2.1.59
   9-methyl-3-hydroxy-decanoyl-ACP -> 9-methyl-trans-dec-2-enoyl-ACP + H2O  (cytosol)
   MetaNetX MNXR27668

21. 9-methyl-trans-dec-2-enoyl-ACPNAD+ oxidoreductase (A-specific) (EAR9M10x), EC 1.3.1.9
   9-methyl-trans-dec-2-enoyl-ACP + H+ + NADH -> 9-methyl-decanoyl-ACP + NAD+  (cytosol)
   Genes: CJE110_RS03935
   MetaNetX MNXR27715

22. 9-methyl-decanoyl-ACPmalonyl-[acyl-carrier-protein] C-acyltransferase (decarboxylating) (3OAS9M10), EC 2.3.1.41
   9-methyl-decanoyl-ACP + H+ + Malonyl-[acyl-carrier protein] -> 11-methyl-3-oxo-dodecanoyl-ACP + acyl carrier protein + CO2  (cytosol)
   Genes: (CJE110_RS03610 or CJE110_RS03305) and CJE110_RS06595
   MetaNetX MNXR47564

23. 11-methyl-3-oxo-dodecanoyl-ACPNADP+ oxidoreductase (3OAR11M12), EC 1.1.1.100
   11-methyl-3-oxo-dodecanoyl-ACP + H+ + NADPH <-> 11-methyl-3-hydroxy-dodecanoyl-ACP + NADP+  (cytosol)
   Genes: CJE110_RS00830 or CJE110_RS06625
   MetaNetX MNXR27671

24. 11-methyl-3-hydroxy-dodecanoyl-ACP hydro-lyase (3HAD11M12), EC 4.2.1.59
   11-methyl-3-hydroxy-dodecanoyl-ACP -> 11-methyl-trans-dodec-2-enoyl-ACP + H2O  (cytosol)
   MetaNetX MNXR27672

25. 11-methyl-trans-dodec-2-enoyl-ACPNAD+ oxidoreductase (A-specific) (EAR11M12x), EC 1.3.1.9
   11-methyl-trans-dodec-2-enoyl-ACP + H+ + NADH -> 11-methyl-dodecanoyl-ACP + NAD+  (cytosol)
   Genes: CJE110_RS03935
   MetaNetX MNXR27716

26. 11-methyl-dodecanoyl-ACPmalonyl-[acyl-carrier-protein] C-acyltransferase (decarboxylating) (3OAS11M12), EC 2.3.1.41
   11-methyl-dodecanoyl-ACP + H+ + Malonyl-[acyl-carrier protein] -> 13-methyl-3-oxo-tetra-decanoyl-ACP + acyl carrier protein + CO2  (cytosol)
   Genes: CJE110_RS06595 and (CJE110_RS03610 or CJE110_RS03305)
   MetaNetX MNXR47565

27. 13-methyl-3-oxo-tetra-decanoyl-ACPNADP+ oxidoreductase (3OAR13M14), EC 1.1.1.100
   13-methyl-3-oxo-tetra-decanoyl-ACP + H+ + NADPH <-> 13-methyl-3-hydroxy-tetra-decanoyl-ACP + NADP+  (cytosol)
   Genes: CJE110_RS00830 or CJE110_RS06625
   MetaNetX MNXR27675

28. 13-methyl-3-hydroxy-tetra-decanoyl-ACP hydro-lyase (3HAD13M14), EC 4.2.1.59
   13-methyl-3-hydroxy-tetra-decanoyl-ACP -> 13-methyl-trans-tetra-dec-2-enoyl-ACP + H2O  (cytosol)
   MetaNetX MNXR27676

29. 13-methyl-trans-tetra-dec-2-enoyl-ACPNAD+ oxidoreductase (A-specific) (EAR13M14x), EC 1.3.1.9
   13-methyl-trans-tetra-dec-2-enoyl-ACP + H+ + NADH -> 13-methyl-tetra-decanoyl-ACP + NAD+  (cytosol)
   Genes: CJE110_RS03935
   MetaNetX MNXR27717

30. 13-methyl-tetra-decanoyl-ACPmalonyl-[acyl-carrier-protein] C-acyltransferase (decarboxylating) (3OAS13M14), EC 2.3.1.41
   13-methyl-tetra-decanoyl-ACP + H+ + Malonyl-[acyl-carrier protein] -> 15-methyl-3-oxo-hexa-decanoyl-ACP + acyl carrier protein + CO2  (cytosol)
   Genes: CJE110_RS06595 and (CJE110_RS03305 or CJE110_RS03610)
   MetaNetX MNXR47566

31. 15-methyl-3-oxo-hexa-decanoyl-ACPNADP+ oxidoreductase (3OAR15M16), EC 1.1.1.100
   15-methyl-3-oxo-hexa-decanoyl-ACP + H+ + NADPH <-> 15-methyl-3-hydroxy-hexa-decanoyl-ACP + NADP+  (cytosol)
   Genes: CJE110_RS06625 or CJE110_RS00830
   MetaNetX MNXR27679

32. 15-methyl-3-hydroxy-hexa-decanoyl-ACP hydro-lyase (3HAD15M16), EC 4.2.1.59
   15-methyl-3-hydroxy-hexa-decanoyl-ACP -> 15-methyl-trans-hexa-dec-2-enoyl-ACP + H2O  (cytosol)
   MetaNetX MNXR27680

33. 15-methyl-trans-hexa-dec-2-enoyl-ACPNAD+ oxidoreductase (A-specific) (EAR15M16x), EC 1.3.1.9
   15-methyl-trans-hexa-dec-2-enoyl-ACP + H+ + NADH -> 15-methyl-hexa-decanoyl-ACP + NAD+  (cytosol)
   Genes: CJE110_RS03935
   MetaNetX MNXR27718

34. 4-methyl-3-oxo-hexanoyl-ACPmalonyl-[acyl-carrier-protein] C-acyltransferase (decarboxylating) (3OAS4M3O6), EC 2.3.1.41
   2-methylbutanoyl-ACP,2-methylbutyryl-ACP + H+ + Malonyl-[acyl-carrier protein] -> 4-methyl-3-oxo-hexanoyl-ACP + acyl carrier protein + CO2  (cytosol)
   Genes: (CJE110_RS03305 or CJE110_RS03610) and CJE110_RS06595
   MetaNetX MNXR47554

35. 4-methyl-3-oxo-hexanoyl-ACPNADP+ oxidoreductase (3OAR4M6), EC 1.1.1.100
   4-methyl-3-oxo-hexanoyl-ACP + H+ + NADPH <-> 4-methyl-3-hydroxy-hexanoyl-ACP + NADP+  (cytosol)
   Genes: CJE110_RS06625 or CJE110_RS00830
   MetaNetX MNXR27634

36. 4-methyl-3-hydroxy-hexanoyl-ACP hydro-lyase (3HAD4M6), EC 4.2.1.59
   4-methyl-3-hydroxy-hexanoyl-ACP -> 4-methyl-trans-hex-2-enoyl-ACP + H2O  (cytosol)
   MetaNetX MNXR27635

37. 4-methyl-trans-hex-2-enoyl-ACPNAD+ oxidoreductase (A-specific) (EAR4M6x), EC 1.3.1.9
   4-methyl-trans-hex-2-enoyl-ACP + H+ + NADH -> 4-methyl-hexanoyl-ACP + NAD+  (cytosol)
   Genes: CJE110_RS03935
   MetaNetX MNXR27707

38. 4-methyl-hexanoyl-ACPmalonyl-[acyl-carrier-protein] C-acyltransferase (decarboxylating) (3OAS4M6), EC 2.3.1.41
   4-methyl-hexanoyl-ACP + H+ + Malonyl-[acyl-carrier protein] -> 6-methyl-3-oxo-octanoyl-ACP + acyl carrier protein + CO2  (cytosol)
   Genes: (CJE110_RS03305 or CJE110_RS03610) and CJE110_RS06595
   MetaNetX MNXR47555

39. 6-methyl-3-oxo-octanoyl-ACPNADP+ oxidoreductase (3OAR6M8), EC 1.1.1.100
   6-methyl-3-oxo-octanoyl-ACP + H+ + NADPH <-> 6-methyl-3-hydroxy-octanoyl-ACP + NADP+  (cytosol)
   Genes: CJE110_RS00830 or CJE110_RS06625
   MetaNetX MNXR27638

40. 6-methyl-3-hydroxy-octanoyl-ACP hydro-lyase (3HAD6M8), EC 4.2.1.59
   6-methyl-3-hydroxy-octanoyl-ACP -> 6-methyl-trans-oct-2-enoyl-ACP + H2O  (cytosol)
   MetaNetX MNXR27639

41. 6-methyl-trans-oct-2-enoyl-ACPNAD+ oxidoreductase (A-specific) (EAR6M8x), EC 1.3.1.9
   6-methyl-trans-oct-2-enoyl-ACP + H+ + NADH -> 6-methyl-octanoyl-ACP + NAD+  (cytosol)
   Genes: CJE110_RS03935
   MetaNetX MNXR27708

42. 6-methyl-octanoyl-ACPmalonyl-[acyl-carrier-protein] C-acyltransferase (decarboxylating) (3OAS6M8), EC 2.3.1.41
   6-methyl-octanoyl-ACP + H+ + Malonyl-[acyl-carrier protein] -> 8-methyl-3-oxo-decanoyl-ACP + acyl carrier protein + CO2  (cytosol)
   Genes: (CJE110_RS03305 or CJE110_RS03610) and CJE110_RS06595
   MetaNetX MNXR47556

43. 8-methyl-3-oxo-decanoyl-ACPNADP+ oxidoreductase (3OAR8M10), EC 1.1.1.100
   8-methyl-3-oxo-decanoyl-ACP + H+ + NADPH <-> 8-methyl-3-hydroxy-decanoyl-ACP + NADP+  (cytosol)
   Genes: CJE110_RS00830 or CJE110_RS06625
   MetaNetX MNXR27642

44. 8-methyl-3-hydroxy-decanoyl-ACP hydro-lyase (3HAD8M10), EC 4.2.1.59
   8-methyl-3-hydroxy-decanoyl-ACP -> 8-methyl-trans-dec-2-enoyl-ACP + H2O  (cytosol)
   MetaNetX MNXR27643

45. 8-methyl-trans-dec-2-enoyl-ACPNAD+ oxidoreductase (A-specific) (EAR8M10x), EC 1.3.1.9
   8-methyl-trans-dec-2-enoyl-ACP + H+ + NADH -> 8-methyl-decanoyl-ACP + NAD+  (cytosol)
   Genes: CJE110_RS03935
   MetaNetX MNXR27709

46. 8-methyl-decanoyl-ACPmalonyl-[acyl-carrier-protein] C-acyltransferase (decarboxylating) (3OAS8M10), EC 2.3.1.41
   8-methyl-decanoyl-ACP + H+ + Malonyl-[acyl-carrier protein] -> 10-methyl-3-oxo-dodecanoyl-ACP + acyl carrier protein + CO2  (cytosol)
   Genes: CJE110_RS06595 and (CJE110_RS03610 or CJE110_RS03305)
   MetaNetX MNXR47557

47. 10-methyl-3-oxo-dodecanoyl-ACPNADP+ oxidoreductase (3OAR10M12), EC 1.1.1.100
   10-methyl-3-oxo-dodecanoyl-ACP + H+ + NADPH <-> 10-methyl-3-hydroxy-dodecanoyl-ACP + NADP+  (cytosol)
   Genes: CJE110_RS06625 or CJE110_RS00830
   MetaNetX MNXR27646

48. 10-methyl-3-hydroxy-dodecanoyl-ACP hydro-lyase (3HAD10M12), EC 4.2.1.59
   10-methyl-3-hydroxy-dodecanoyl-ACP -> 10-methyl-trans-dodec-2-enoyl-ACP + H2O  (cytosol)
   MetaNetX MNXR27647

49. 10-methyl-trans-dodec-2-enoyl-ACPNAD+ oxidoreductase (A-specific) (EAR10M12x), EC 1.3.1.9
   10-methyl-trans-dodec-2-enoyl-ACP + H+ + NADH -> 10-methyl-dodecanoyl-ACP + NAD+  (cytosol)
   Genes: CJE110_RS03935
   MetaNetX MNXR27710

50. 10-methyl-dodecanoyl-ACPmalonyl-[acyl-carrier-protein] C-acyltransferase (decarboxylating) (3OAS10M12), EC 2.3.1.41
   10-methyl-dodecanoyl-ACP + H+ + Malonyl-[acyl-carrier protein] -> 12-methyl-3-oxo-tetra-decanoyl-ACP + acyl carrier protein + CO2  (cytosol)
   Genes: (CJE110_RS03610 or CJE110_RS03305) and CJE110_RS06595
   MetaNetX MNXR47558

51. 12-methyl-3-oxo-tetra-decanoyl-ACPNADP+ oxidoreductase (3OAR12M14), EC 1.1.1.100
   12-methyl-3-oxo-tetra-decanoyl-ACP + H+ + NADPH <-> 12-methyl-3-hydroxy-tetra-decanoyl-ACP + NADP+  (cytosol)
   Genes: CJE110_RS06625 or CJE110_RS00830
   MetaNetX MNXR27650

52. 12-methyl-3-hydroxy-tetra-decanoyl-ACP hydro-lyase (3HAD12M14), EC 4.2.1.59
   12-methyl-3-hydroxy-tetra-decanoyl-ACP -> 12-methyl-trans-tetra-dec-2-enoyl-ACP + H2O  (cytosol)
   MetaNetX MNXR27651

53. 12-methyl-trans-tetra-dec-2-enoyl-ACPNAD+ oxidoreductase (A-specific) (EAR12M14x), EC 1.3.1.9
   12-methyl-trans-tetra-dec-2-enoyl-ACP + H+ + NADH -> 12-methyl-tetra-decanoyl-ACP + NAD+  (cytosol)
   Genes: CJE110_RS03935
   MetaNetX MNXR27711

54. 12-methyl-tetra-decanoyl-ACPmalonyl-[acyl-carrier-protein] C-acyltransferase (decarboxylating) (3OAS12M14), EC 2.3.1.41
   12-methyl-tetra-decanoyl-ACP + H+ + Malonyl-[acyl-carrier protein] -> 14-methyl-3-oxo-hexa-decanoyl-ACP + acyl carrier protein + CO2  (cytosol)
   Genes: (CJE110_RS03610 or CJE110_RS03305) and CJE110_RS06595
   MetaNetX MNXR47559

55. 14-methyl-3-oxo-hexa-decanoyl-ACPNADP+ oxidoreductase (3OAR14M16), EC 1.1.1.100
   14-methyl-3-oxo-hexa-decanoyl-ACP + H+ + NADPH <-> 14-methyl-3-hydroxy-hexa-decanoyl-ACP + NADP+  (cytosol)
   Genes: CJE110_RS06625 or CJE110_RS00830
   MetaNetX MNXR27654

56. 14-methyl-3-hydroxy-hexa-decanoyl-ACP hydro-lyase (3HAD14M16), EC 4.2.1.59
   14-methyl-3-hydroxy-hexa-decanoyl-ACP -> 14-methyl-trans-hexa-dec-2-enoyl-ACP + H2O  (cytosol)
   MetaNetX MNXR27655

57. 14-methyl-trans-hexa-dec-2-enoyl-ACPNAD+ oxidoreductase (A-specific) (EAR14M16x), EC 1.3.1.9
   14-methyl-trans-hexa-dec-2-enoyl-ACP + H+ + NADH -> 14-methyl-hexa-decanoyl-ACP + NAD+  (cytosol)
   Genes: CJE110_RS03935
   MetaNetX MNXR27712

58. 10-methyl-trans-undec-2-enoyl-ACPNAD+ oxidoreductase (A-specific) (EAR10M11x), EC 1.3.1.9
   10-methyl-trans-undec-2-enoyl-ACP + H+ + NADH -> 10-methyl-undecanoyl-ACP + NAD+  (cytosol)
   Genes: CJE110_RS03935
   MetaNetX MNXR27722

59. 10-methyl-undecanoyl-ACPmalonyl-[acyl-carrier-protein] C-acyltransferase (decarboxylating) (3OAS10M11), EC 2.3.1.41
   10-methyl-undecanoyl-ACP + H+ + Malonyl-[acyl-carrier protein] -> 12-methyl-3-oxo-tridecanoyl-ACP + acyl carrier protein + CO2  (cytosol)
   Genes: CJE110_RS06595 and (CJE110_RS03305 or CJE110_RS03610)
   MetaNetX MNXR47572

60. 12-methyl-3-oxo-tridecanoyl-ACPNADP+ oxidoreductase (3OAR12M13), EC 1.1.1.100
   12-methyl-3-oxo-tridecanoyl-ACP + H+ + NADPH <-> 12-methyl-3-hydroxy-tridecanoyl-ACP + NADP+  (cytosol)
   Genes: CJE110_RS06625 or CJE110_RS00830
   MetaNetX MNXR27700

61. 12-methyl-trans-tridec-2-enoyl-ACPNAD+ oxidoreductase (A-specific) (EAR12M13x), EC 1.3.1.9
   12-methyl-trans-tridec-2-enoyl-ACP + H+ + NADH -> 12-methyl-tridecanoyl-ACP + NAD+  (cytosol)
   Genes: CJE110_RS03935
   MetaNetX MNXR27723

62. 12-methyl-tridecanoyl-ACPmalonyl-[acyl-carrier-protein] C-acyltransferase (decarboxylating) (3OAS12M13), EC 2.3.1.41
   12-methyl-tridecanoyl-ACP + H+ + Malonyl-[acyl-carrier protein] -> 14-methyl-3-oxo-pentadecanoyl-ACP + acyl carrier protein + CO2  (cytosol)
   Genes: (CJE110_RS03305 or CJE110_RS03610) and CJE110_RS06595
   MetaNetX MNXR47573

63. 14-methyl-3-oxo-pentadecanoyl-ACPNADP+ oxidoreductase (3OAR14M15), EC 1.1.1.100
   14-methyl-3-oxo-pentadecanoyl-ACP + H+ + NADPH <-> 14-methyl-3-hydroxy-pentadecanoyl-ACP + NADP+  (cytosol)
   Genes: CJE110_RS00830 or CJE110_RS06625
   MetaNetX MNXR27704

64. 14-methyl-trans-pentadec-2-enoyl-ACPNAD+ oxidoreductase (A-specific) (EAR14M15x), EC 1.3.1.9
   14-methyl-trans-pentadec-2-enoyl-ACP + H+ + NADH -> 14-methyl-pentadecanoyl-ACP + NAD+  (cytosol)
   Genes: CJE110_RS03935
   MetaNetX MNXR27724

65. enoyl-[acyl-carrier-protein] reductase (NADH) (n-C16:0) (EAR160x), EC 1.3.1.9
   H+ + NADH + trans-Hexadec-2-enoyl-[acyl-carrier protein] -> NAD+ + Palmitoyl-ACP (n-C16:0ACP)  (cytosol)
   Genes: CJE110_RS03935
   MetaNetX MNXR74372

66. 3-oxoacyl-[acyl-carrier-protein] synthase (n-C18:0) (3OAS180), EC 2.3.1.41
   H+ + Malonyl-[acyl-carrier protein] + Palmitoyl-ACP (n-C16:0ACP) -> 3-Oxooctadecanoyl-[acyl-carrier protein] + acyl carrier protein + CO2  (cytosol)
   Genes: (CJE110_RS03610 or CJE110_RS03305) and CJE110_RS06595
   MetaNetX MNXR79893

67. 3-oxoacyl-[acyl-carrier-protein] reductase (n-C18:0) (3OAR180), EC 1.1.1.100
   3-Oxooctadecanoyl-[acyl-carrier protein] + H+ + NADPH <-> (R)-3-Hydroxyoctadecanoyl-[acyl-carrier protein] + NADP+  (cytosol)
   Genes: CJE110_RS00830 or CJE110_RS06625
   MetaNetX MNXR27735

68. enoyl-[acyl-carrier-protein] reductase (NADH) (n-C18:0) (EAR180x), EC 1.3.1.9
   H+ + NADH + trans-octadec-2-enoyl-[acyl-carrier protein] -> NAD+ + Octadecanoyl-ACP (n-C18:0ACP)  (cytosol)
   Genes: CJE110_RS03935
   MetaNetX MNXR27738

69. 4-methyl-trans-pent-2-enoyl-ACPNAD+ oxidoreductase (A-specific) (EAR4M5x), EC 1.3.1.9
   4-methyl-trans-pent-2-enoyl-ACP + H+ + NADH -> 4-methyl-pentanoyl-ACP + NAD+  (cytosol)
   Genes: CJE110_RS03935
   MetaNetX MNXR27719

70. 4-methyl-pentanoyl-ACPmalonyl-[acyl-carrier-protein] C-acyltransferase (decarboxylating) (3OAS4M5), EC 2.3.1.41
   4-methyl-pentanoyl-ACP + H+ + Malonyl-[acyl-carrier protein] -> 6-methyl-3-oxo-heptanoyl-ACP + acyl carrier protein + CO2  (cytosol)
   Genes: (CJE110_RS03305 or CJE110_RS03610) and CJE110_RS06595
   MetaNetX MNXR47569

71. 6-methyl-3-oxo-heptanoyl-ACPNADP+ oxidoreductase (3OAR6M7), EC 1.1.1.100
   6-methyl-3-oxo-heptanoyl-ACP + H+ + NADPH <-> 6-methyl-3-hydroxy-heptanoyl-ACP + NADP+  (cytosol)
   Genes: CJE110_RS00830 or CJE110_RS06625
   MetaNetX MNXR27688

72. 6-methyl-trans-hept-2-enoyl-ACPNAD+ oxidoreductase (A-specific) (EAR6M7x), EC 1.3.1.9
   6-methyl-trans-hept-2-enoyl-ACP + H+ + NADH -> 6-methyl-heptanoyl-ACP + NAD+  (cytosol)
   Genes: CJE110_RS03935
   MetaNetX MNXR27720

73. 6-methyl-heptanoyl-ACPmalonyl-[acyl-carrier-protein] C-acyltransferase (decarboxylating) (3OAS6M7), EC 2.3.1.41
   6-methyl-heptanoyl-ACP + H+ + Malonyl-[acyl-carrier protein] -> 8-methyl-3-oxo-nonanoyl-ACP + acyl carrier protein + CO2  (cytosol)
   Genes: CJE110_RS06595 and (CJE110_RS03305 or CJE110_RS03610)
   MetaNetX MNXR47570

74. 8-methyl-3-oxo-nonanoyl-ACPNADP+ oxidoreductase (3OAR8M9), EC 1.1.1.100
   8-methyl-3-oxo-nonanoyl-ACP + H+ + NADPH <-> 8-methyl-3-hydroxy-nonanoyl-ACP + NADP+  (cytosol)
   Genes: CJE110_RS06625 or CJE110_RS00830
   MetaNetX MNXR27692

75. 8-methyl-trans-non-2-enoyl-ACPNAD+ oxidoreductase (A-specific) (EAR8M9x), EC 1.3.1.9
   8-methyl-trans-non-2-enoyl-ACP + H+ + NADH -> 8-methyl-nonanoyl-ACP + NAD+  (cytosol)
   Genes: CJE110_RS03935
   MetaNetX MNXR27721

76. 8-methyl-nonanoyl-ACPmalonyl-[acyl-carrier-protein] C-acyltransferase (decarboxylating) (3OAS8M9), EC 2.3.1.41
   8-methyl-nonanoyl-ACP + H+ + Malonyl-[acyl-carrier protein] -> 10-methyl-3-oxo-undecanoyl-ACP + acyl carrier protein + CO2  (cytosol)
   Genes: (CJE110_RS03610 or CJE110_RS03305) and CJE110_RS06595
   MetaNetX MNXR47571

77. 10-methyl-3-oxo-undecanoyl-ACPNADP+ oxidoreductase (3OAR10M11), EC 1.1.1.100
   10-methyl-3-oxo-undecanoyl-ACP + H+ + NADPH <-> 10-methyl-3-hydroxy-undecanoyl-ACP + NADP+  (cytosol)
   Genes: CJE110_RS06625 or CJE110_RS00830
   MetaNetX MNXR27696

78. Fatty-Acid- Coenzyme A Ligase (Tetradecanoate) (FACOAL140i), EC 6.2.1.3
   ATP + CoA + tetradecanoate (n-C14:0) -> AMP + Diphosphate + Tetradecanoyl-CoA (n-C14:0CoA)  (cytosol)

79. 3-hydroxyacyl-CoA dehydrogenase (acetoacetyl-CoA) (HACD1), EC 1.1.1.35
   Acetoacetyl-CoA + H+ + NADH <-> (S)-3-hydroxybutanoyl-CoA(4-) + NAD+  (cytosol)
   Genes: (unknown gene and WP_002858316.1) or WP_002858316.1
   MetaNetX MNXR2899

80. 3-hydroxyacyl-CoA dehydrogenase (3-oxohexanoyl-CoA) (HACD2), EC 1.1.1.35
   3-Oxohexanoyl-CoA + H+ + NADH <-> (S)-3-Hydroxyhexanoyl-CoA + NAD+  (cytosol)
   Genes: (WP_002858316.1 and unknown gene) or WP_002858316.1
   MetaNetX MNXR2901

81. 3-hydroxyacyl-CoA dehydrogenase (3-oxooctanoyl-CoA) (HACD3), EC 1.1.1.35
   3-Oxooctanoyl-CoA + H+ + NADH <-> (S)-3-Hydroxyoctanoyl-CoA + NAD+  (cytosol)
   Genes: (unknown gene and WP_002858316.1) or WP_002858316.1
   MetaNetX MNXR2902

82. 3-hydroxyacyl-CoA dehydrogenase (3-oxodecanoyl-CoA) (HACD4), EC 1.1.1.35
   3-Oxodecanoyl-CoA + H+ + NADH <-> (S)-3-Hydroxydecanoyl-CoA + NAD+  (cytosol)
   Genes: (unknown gene and WP_002858316.1) or WP_002858316.1
   MetaNetX MNXR2903

83. 3-hydroxyacyl-CoA dehydrogenase (3-oxododecanoyl-CoA) (HACD5), EC 1.1.1.35
   3-Oxododecanoyl-CoA + H+ + NADH <-> (S)-3-Hydroxydodecanoyl-CoA + NAD+  (cytosol)
   Genes: (WP_002858316.1 and unknown gene) or WP_002858316.1
   MetaNetX MNXR2904

84. 3-hydroxyacyl-CoA dehydrogenase (3-oxotetradecanoyl-CoA) (HACD6), EC 1.1.1.35
   3-Oxotetradecanoyl-CoA + H+ + NADH <-> (S)-3-Hydroxytetradecanoyl-CoA + NAD+  (cytosol)
   Genes: (unknown gene and WP_002858316.1) or WP_002858316.1
   MetaNetX MNXR2905

85. 3-hydroxyacyl-CoA dehydrogenase (3-oxohexadecanoyl-CoA) (HACD7), EC 1.1.1.35
   3-oxopalmitoyl-CoA(4-) + H+ + NADH <-> (S)-3-Hydroxyhexadecanoyl-CoA + NAD+  (cytosol)
   Genes: (WP_002858316.1 and unknown gene) or WP_002858316.1
   MetaNetX MNXR2906

86. 3-hydroxyacyl-CoA dehydrogenase (2-Methylacetoacetyl-CoA) (HACD9), EC 1.1.1.35
   (2S,3S)-3-hydroxy-2-methylbutanoyl-CoA(4-) + NAD+ <-> 2-methylacetoacetyl-CoA(4-) + H+ + NADH  (cytosol)
   Genes: (WP_002858316.1 and unknown gene) or WP_002858316.1
   MetaNetX MNXR2909

87. 3-hydroxyadipyl-CoA dehydrogenase (NADH) (HADPCOADH3), EC 1.1.1.35
   (3S)-3-Hydroxyadipyl-CoA + NAD+ -> H+ + NADH + 3-Oxoadipyl-CoA  (cytosol)
   Genes: (unknown gene and WP_002858316.1) or WP_002858316.1
   MetaNetX MNXR60328

88. beta-ketoacyl-ACP synthase (KAS14), EC 2.3.1.41
   Acetyl-ACP + H+ + Malonyl-[acyl-carrier protein] -> acyl carrier protein + Acetoacetyl-ACP + CO2  (cytosol)
   Genes: (CJE110_RS03610 or CJE110_RS03305) and CJE110_RS06595
   MetaNetX MNXR83172

89. 3-oxoacyl-[acyl-carrier-protein] reductase (n-C4:0) (3OAR40), EC 1.1.1.100
   Acetoacetyl-ACP + H+ + NADPH <-> (3R)-3-Hydroxyacyl-[acyl-carrier protein] + NADP+  (cytosol)
   Genes: (CJE110_RS00830 or CJE110_RS06625) or WP_002859879.1
   MetaNetX MNXR74285

90. 3-hydroxyacyl-[acyl-carrier-protein] dehydratase (n-C4:0) (3HAD40), EC 4.2.1.59
   (3R)-3-Hydroxyacyl-[acyl-carrier protein] -> But-2-enoyl-[acyl-carrier protein] + H2O  (cytosol)
   MetaNetX MNXR71008

91. enoyl-[acyl-carrier-protein] reductase (NADH) (n-C4:0) (EAR40x), EC 1.3.1.9
   But-2-enoyl-[acyl-carrier protein] + H+ + NADH -> Butyryl-ACP (n-C4:0ACP) + NAD+  (cytosol)
   Genes: CJE110_RS03935

92. 3-oxoacyl-[acyl-carrier-protein] synthase (n-C6:0) (3OAS60), EC 2.3.1.41
   Butyryl-ACP (n-C4:0ACP) + H+ + Malonyl-[acyl-carrier protein] -> 3-Oxohexanoyl-[acyl-carrier protein] + acyl carrier protein + CO2  (cytosol)
   Genes: (CJE110_RS03610 or CJE110_RS03305) and CJE110_RS06595
   MetaNetX MNXR81385

93. 3-oxoacyl-[acyl-carrier-protein] reductase (n-C6:0) (3OAR60), EC 1.1.1.100
   3-Oxohexanoyl-[acyl-carrier protein] + H+ + NADPH <-> (R)-3-Hydroxyhexanoyl-[acyl-carrier protein] + NADP+  (cytosol)
   Genes: (CJE110_RS00830 or CJE110_RS06625) or WP_002859879.1
   MetaNetX MNXR68190

94. 3-hydroxyacyl-[acyl-carrier-protein] dehydratase (n-C6:0) (3HAD60), EC 4.2.1.59
   (R)-3-Hydroxyhexanoyl-[acyl-carrier protein] -> H2O + trans-Hex-2-enoyl-[acyl-carrier protein]  (cytosol)
   MetaNetX MNXR68177

95. enoyl-[acyl-carrier-protein] reductase (NADH) (n-C6:0) (EAR60x), EC 1.3.1.9
   H+ + NADH + trans-Hex-2-enoyl-[acyl-carrier protein] -> Hexanoyl-ACP (n-C6:0ACP) + NAD+  (cytosol)
   Genes: CJE110_RS03935
   MetaNetX MNXR68780

96. 3-oxoacyl-[acyl-carrier-protein] synthase (n-C8:0) (3OAS80), EC 2.3.1.41
   H+ + Hexanoyl-ACP (n-C6:0ACP) + Malonyl-[acyl-carrier protein] -> 3-Oxooctanoyl-[acyl-carrier protein] + acyl carrier protein + CO2  (cytosol)
   Genes: CJE110_RS06595 and (CJE110_RS03305 or CJE110_RS03610)
   MetaNetX MNXR81386

97. 3-oxoacyl-[acyl-carrier-protein] reductase (n-C8:0) (3OAR80), EC 1.1.1.100
   3-Oxooctanoyl-[acyl-carrier protein] + H+ + NADPH <-> (R)-3-Hydroxyoctanoyl-[acyl-carrier protein] + NADP+  (cytosol)
   Genes: (CJE110_RS06625 or CJE110_RS00830) or WP_002859879.1
   MetaNetX MNXR68191

98. 3-hydroxyacyl-[acyl-carrier-protein] dehydratase (n-C8:0) (3HAD80), EC 4.2.1.59
   (R)-3-Hydroxyoctanoyl-[acyl-carrier protein] -> H2O + trans-Oct-2-enoyl-[acyl-carrier protein]  (cytosol)
   MetaNetX MNXR68178

99. enoyl-[acyl-carrier-protein] reductase (NADH) (n-C8:0) (EAR80x), EC 1.3.1.9
   H+ + NADH + trans-Oct-2-enoyl-[acyl-carrier protein] -> NAD+ + Octanoyl-ACP (n-C8:0ACP)  (cytosol)
   Genes: CJE110_RS03935
   MetaNetX MNXR68782

100. 3-oxoacyl-[acyl-carrier-protein] synthase (n-C10:0) (3OAS100), EC 2.3.1.41
   H+ + Malonyl-[acyl-carrier protein] + Octanoyl-ACP (n-C8:0ACP) -> 3-Oxodecanoyl-[acyl-carrier protein] + acyl carrier protein + CO2  (cytosol)
   Genes: CJE110_RS06595 and (CJE110_RS03305 or CJE110_RS03610)
   MetaNetX MNXR81380

101. 3-oxoacyl-[acyl-carrier-protein] reductase (n-C10:0) (3OAR100), EC 1.1.1.100
   3-Oxodecanoyl-[acyl-carrier protein] + H+ + NADPH <-> (R)-3-Hydroxydecanoyl-[acyl-carrier protein] + NADP+  (cytosol)
   Genes: (CJE110_RS06625 or CJE110_RS00830) or WP_002859879.1
   MetaNetX MNXR68183

102. 3-hydroxyacyl-[acyl-carrier-protein] dehydratase (n-C10:0) (3HAD100), EC 4.2.1.59
   (R)-3-Hydroxydecanoyl-[acyl-carrier protein] -> H2O + trans-Dec-2-enoyl-[acyl-carrier protein]  (cytosol)
   MetaNetX MNXR68167

103. enoyl-[acyl-carrier-protein] reductase (NADH) (n-C10:0) (EAR100x), EC 1.3.1.9
   H+ + NADH + trans-Dec-2-enoyl-[acyl-carrier protein] -> Decanoyl-ACP (n-C10:0ACP) + NAD+  (cytosol)
   Genes: CJE110_RS03935
   MetaNetX MNXR68768

104. 3-oxoacyl-[acyl-carrier-protein] synthase (n-C12:0) (3OAS120), EC 2.3.1.41
   Decanoyl-ACP (n-C10:0ACP) + H+ + Malonyl-[acyl-carrier protein] -> 3-Oxododecanoyl-[acyl-carrier protein] + acyl carrier protein + CO2  (cytosol)
   Genes: CJE110_RS06595 and (CJE110_RS03610 or CJE110_RS03305)
   MetaNetX MNXR81381

105. 3-oxoacyl-[acyl-carrier-protein] reductase (n-C12:0) (3OAR120), EC 1.1.1.100
   3-Oxododecanoyl-[acyl-carrier protein] + H+ + NADPH <-> (R)-3-Hydroxydodecanoyl-[acyl-carrier protein] + NADP+  (cytosol)
   Genes: (CJE110_RS00830 or CJE110_RS06625) or WP_002859879.1
   MetaNetX MNXR68184

106. 3-hydroxyacyl-[acyl-carrier-protein] dehydratase (n-C12:0) (3HAD120), EC 4.2.1.59
   (R)-3-Hydroxydodecanoyl-[acyl-carrier protein] -> H2O + trans-Dodec-2-enoyl-[acyl-carrier protein]  (cytosol)
   MetaNetX MNXR68168

107. enoyl-[acyl-carrier-protein] reductase (NADH) (n-C12:0) (EAR120x), EC 1.3.1.9
   H+ + NADH + trans-Dodec-2-enoyl-[acyl-carrier protein] -> Dodecanoyl-ACP (n-C12:0ACP) + NAD+  (cytosol)
   Genes: CJE110_RS03935
   MetaNetX MNXR68770

108. Fatty acid biosynthesis (n-C18:0) (C180SN)
   Acetoacetyl-ACP + 23 H+ + 7 Malonyl-[acyl-carrier protein] + 16 NADPH -> 7 acyl carrier protein + 7 CO2 + 8 H2O + 16 NADP+ + Octadecanoyl-ACP (n-C18:0ACP)  (cytosol)

109. Fatty Acid Synthase Polyunsaturated Fatty Acid Biosynthesis (r1314), EC 2.3.1.85
   3-Oxostearoyl-ACP + H+ + NADPH -> 3-Hydroxystearoyl-ACP + NADP+  (cytosol)
   Genes: WP_002859879.1
   MetaNetX MNXR68187

Genes: CJE110_RS06625, CJE110_RS00830, WP_002859879.1, CJE110_RS06595, CJE110_RS03305, CJE110_RS03610, CJE110_RS03935, WP_002858316.1